One subsystem of miBC2022_Adlercreutzia_agrestimuris_DSM109821-draft (thh32/MiMiC2), a genome-scale metabolic model of an organism or community that the file does not name: 15 reactions and 3 genes.

- H2O + Oxaloacetate + Acetyl-CoA → H+ + CoA + Citrate in the cytosol. acetyl-CoA:oxaloacetate C-acetyltransferase (thioester-hydrolysing) (EC 2.3.3.16, 2.3.3.1, 4.1.3.7), encoded by NODE_1_length_816679_cov_539.332728_157559_156081.
- Citrate ⇌ Isocitrate in the cytosol. citrate hydroxymutase (EC 4.2.1.3, 4.2.1.4), encoded by NODE_4_length_266613_cov_517.360375_961_3630.
- NADP + Isocitrate → CO2 + 2-Oxoglutarate + NADPH in the cytosol. Isocitrate:NADP+ oxidoreductase (decarboxylating) (EC 1.1.1.42), encoded by NODE_2_length_567955_cov_523.335866_58141_59334.
- NADP + Isocitrate ⇌ H+ + NADPH + Oxalosuccinate in the cytosol. Isocitrate:NADP+ oxidoreductase (decarboxylating) (EC 1.1.1.42), encoded by NODE_2_length_567955_cov_523.335866_58141_59334.
- H+ + Oxalosuccinate → CO2 + 2-Oxoglutarate in the cytosol. oxalosuccinate carboxy-lyase (2-oxoglutarate-forming) (EC 1.1.1.42), encoded by NODE_2_length_567955_cov_523.335866_58141_59334.
- NADP + D-threo-Isocitric acid ⇌ H+ + NADPH + Oxalosuccinate in the cytosol. Isocitrate:NADP+ oxidoreductase (EC 1.1.1.42), encoded by NODE_2_length_567955_cov_523.335866_58141_59334.
- NADP + D-erythro-Isocitric acid ⇌ H+ + NADPH + Oxalosuccinate in the cytosol. Isocitrate:NADP+ oxidoreductase (EC 1.1.1.42), encoded by NODE_2_length_567955_cov_523.335866_58141_59334.
- Isocitrate ⇌ H2O + cis-Aconitate in the cytosol. isocitrate hydro-lyase (cis-aconitate-forming) (EC 4.2.1.3, 4.2.1.4), encoded by NODE_4_length_266613_cov_517.360375_961_3630.
- Citrate ⇌ H2O + cis-Aconitate in the cytosol. citrate hydro-lyase (cis-aconitate-forming) (EC 4.2.1.3, 4.2.1.4), encoded by NODE_4_length_266613_cov_517.360375_961_3630.
- D-threo-Isocitric acid ⇌ H2O + cis-Aconitate in the cytosol. isocitrate hydro-lyase (cis-aconitate-forming) (EC 4.2.1.3, 4.2.1.4), encoded by NODE_4_length_266613_cov_517.360375_961_3630.
- D-erythro-Isocitric acid ⇌ H2O + cis-Aconitate in the cytosol. isocitrate hydro-lyase (cis-aconitate-forming) (EC 4.2.1.3, 4.2.1.4), encoded by NODE_4_length_266613_cov_517.360375_961_3630.
- Citrate ⇌ D-threo-Isocitric acid in the cytosol. citrate hydroxymutase (EC 4.2.1.3, 4.2.1.4), encoded by NODE_4_length_266613_cov_517.360375_961_3630.
- NADP + D-threo-Isocitric acid → CO2 + 2-Oxoglutarate + NADPH in the cytosol. Isocitrate:NADP+ oxidoreductase (decarboxylating) (EC 1.1.1.42), encoded by NODE_2_length_567955_cov_523.335866_58141_59334.
- Citrate ⇌ D-erythro-Isocitric acid in the cytosol. citrate hydroxymutase (EC 4.2.1.3, 4.2.1.4), encoded by NODE_4_length_266613_cov_517.360375_961_3630.
- NADP + D-erythro-Isocitric acid → CO2 + 2-Oxoglutarate + NADPH in the cytosol. Isocitrate:NADP+ oxidoreductase (decarboxylating) (EC 1.1.1.42), encoded by NODE_2_length_567955_cov_523.335866_58141_59334.

Genes: NODE_2_length_567955_cov_523.335866_58141_59334, NODE_1_length_816679_cov_539.332728_157559_156081, NODE_4_length_266613_cov_517.360375_961_3630

Subsystem: TCA cycle VII (acetate-producers)